One subsystem of AGORA2 Helicobacter pylori HLJHP256, a genome-scale metabolic model of Helicobacter pylori HLJHP256, version 2.01: 11 reactions and 10 genes.
Reactions are grouped by the subsystem they have in other AGORA2 strains.

reaction | equation | compartment | EC | gene rule | PMID
acyl-carrier protein synthase | apoprotein + CoA => acyl carrier protein + H+ + adenosine 3,5-bismonophosphate(4-) | cytoplasm | 2.7.8.7 | B441_RS0107415 | -
3-methyl-2-oxobutanoate hydroxymethyltransferase | 3-methyl-2-oxobutanoate + H2O + 5,10-Methylenetetrahydrofolate => 2-Dehydropantoate + 5,6,7,8-Tetrahydrofolate | cytoplasm | 2.1.2.11 | 1214221.3.282.peg | -
2 dehydropantoate 2 reductase | 2-Dehydropantoate + H+ + NADPH <=> NADP+ + (R)-Pantoate | cytoplasm | 1.1.1.169 | WP_017281365.1 or B441_RS0101880 | -
pantothenate synthase | beta-alanine + ATP + (R)-Pantoate => AMP + H+ + (R)-Pantothenate + Diphosphate | cytoplasm | 6.3.2.1 | 1214221.3.685.peg | -
Pantothenate Kinase | ATP + (R)-Pantothenate => D-4-Phosphopantothenate + ADP + H+ | cytoplasm | 2.7.1.33 | 1214221.3.1364_9.peg | -
Phosphopantothenate-Cysteine Ligase | D-4-Phosphopantothenate + ATP + L-cysteine => N-((R)-4-Phosphopantothenoyl)-L-cysteine + AMP + H+ + Diphosphate | cytoplasm | 6.3.2.-, 6.3.2.5 | B441_RS0107240 | -
Phosphopantothenoylcysteine Decarboxylase | N-((R)-4-Phosphopantothenoyl)-L-cysteine + H+ => CO2 + Pantetheine 4-phosphate | cytoplasm | 4.1.1.36 | 1214221.3.1382.peg | -
Phosphopantetheine Adenylyltransferase (Ec 2.7.7.3) | ATP + H+ + Pantetheine 4-phosphate => Dephospho-CoA + Diphosphate | cytoplasm | - | 1214221.3.829_15.peg | -
Dephospho Coenzyme A Kinase | ATP + Dephospho-CoA => ADP + CoA + H+ | cytoplasm | 2.7.1.24 | 1214221.3.1391_12.peg | -
ATP:Pantothenate 4-Phosphotransferase | ATP + pantetheine <=> ADP + H+ + Pantetheine 4-phosphate | cytoplasm | 2.7.1.33 | 1214221.3.1364_9.peg | -
(R)-4-Phosphopantothenate:L-Cysteine Ligase Ec:6.3.2.5 | D-4-Phosphopantothenate + CTP + L-cysteine => N-((R)-4-Phosphopantothenoyl)-L-cysteine + CMP + H+ + Diphosphate | cytoplasm | 6.3.2.5 | 1214221.3.1382.peg | -

Subsystem: CoA synthesis